Pathway: Biosynthesis of nucleotide sugars - Cupriavidus gilardii
KEGG pathway cgd01250
Organism: Cupriavidus gilardii (Prokaryotes > Bacteria > Betaproteobacteria > Cupriavidus)
The steps and any description are KEGG's general ones. This genome's genes are matched to them by orthology.
Class: Pathway map

UDP-MurNAc biosynthesis, Fru-6P => UDP-MurNAc (module M00995, complete in this genome):
1) D-Fructose 6-phosphate => D-Glucosamine 6-phosphate. L-Glutamine + D-Fructose 6-phosphate <=> L-Glutamate + D-Glucosamine 6-phosphate (R00768, EC 2.6.1.16). Catalysed by glutamine---fructose-6-phosphate transaminase (isomerizing): glmS (CR3_0171).
2) D-Glucosamine 6-phosphate => alpha-D-Glucosamine 1-phosphate. alpha-D-Glucosamine 1-phosphate <=> D-Glucosamine 6-phosphate (R02060, EC 5.4.2.10). Catalysed by phosphoglucosamine mutase: glmM (CR3_1759).
3) alpha-D-Glucosamine 1-phosphate => N-Acetyl-alpha-D-glucosamine 1-phosphate. Acetyl-CoA + alpha-D-Glucosamine 1-phosphate <=> CoA + N-Acetyl-alpha-D-glucosamine 1-phosphate (R05332, EC 2.3.1.157). Catalysed by bifunctional UDP-N-acetylglucosamine pyrophosphorylase / glucosamine-1-phosphate N-acetyltransferase: glmU (CR3_0170).
4) N-Acetyl-alpha-D-glucosamine 1-phosphate => UDP-N-acetyl-alpha-D-glucosamine. UTP + N-Acetyl-alpha-D-glucosamine 1-phosphate <=> Diphosphate + UDP-N-acetyl-alpha-D-glucosamine (R00416, EC 2.7.7.23). Catalysed by bifunctional UDP-N-acetylglucosamine pyrophosphorylase / glucosamine-1-phosphate N-acetyltransferase: glmU.
5) UDP-N-acetyl-alpha-D-glucosamine => UDP-N-acetyl-3-(1-carboxyvinyl)-D-glucosamine. Phosphoenolpyruvate + UDP-N-acetyl-alpha-D-glucosamine <=> UDP-N-acetyl-3-(1-carboxyvinyl)-D-glucosamine + Orthophosphate (R00660, EC 2.5.1.7). Catalysed by UDP-N-acetylglucosamine 1-carboxyvinyltransferase: murA (CR3_2527), murA (CR3_3973).
6) UDP-N-acetyl-3-(1-carboxyvinyl)-D-glucosamine => UDP-N-acetylmuramate. UDP-N-acetylmuramate + NAD+ <=> UDP-N-acetyl-3-(1-carboxyvinyl)-D-glucosamine + NADH + H+ (R03191, EC 1.3.1.98). Catalysed by UDP-N-acetylmuramate dehydrogenase: murB (CR3_2250). Alternatively: UDP-N-acetylmuramate + NADP+ <=> UDP-N-acetyl-3-(1-carboxyvinyl)-D-glucosamine + NADPH + H+ (R03192, EC 1.3.1.98). Catalysed by UDP-N-acetylmuramate dehydrogenase: murB.

dTDP-L-Rha biosynthesis, Glc-1P => dTDP-L-Rha (module M00793, complete in this genome):
1) D-Glucose 1-phosphate => dTDP-glucose. dTTP + D-Glucose 1-phosphate <=> Diphosphate + dTDP-glucose (R02328, EC 2.7.7.24). Catalysed by glucose-1-phosphate thymidylyltransferase: rffH (CR3_0491).
2) dTDP-glucose => dTDP-4-oxo-6-deoxy-D-glucose. dTDP-glucose <=> dTDP-4-oxo-6-deoxy-D-glucose + H2O (R06513, EC 4.2.1.46). Catalysed by dTDP-glucose 4,6-dehydratase: rffG (CR3_0489).
3) dTDP-4-oxo-6-deoxy-D-glucose <=> dTDP-4-dehydro-beta-L-rhamnose (R06514, EC 5.1.3.13). Catalysed by dTDP-4-dehydrorhamnose 3,5-epimerase: rfbC (CR3_0492).
4) dTDP-4-dehydro-beta-L-rhamnose => dTDP-L-rhamnose. dTDP-L-rhamnose + NADP+ <=> dTDP-4-dehydro-beta-L-rhamnose + NADPH + H+ (R02777, EC 1.1.1.133). Catalysed by dTDP-4-dehydrorhamnose reductase: rfbD (CR3_0490).

UDP-MurNAc biosynthesis, anhMurNAc => UDP-MurNAc (module M00996, complete in this genome):
1) 1,6-Anhydro-N-acetyl-beta-muramate => N-Acetylmuramic acid 6-phosphate. ATP + 1,6-Anhydro-N-acetyl-beta-muramate + H2O <=> ADP + N-Acetylmuramic acid 6-phosphate (R12755, EC 2.7.1.170). Catalysed by anhydro-N-acetylmuramic acid kinase: anmK (CR3_0406).
2) N-Acetylmuramic acid 6-phosphate => N-Acetylmuramate. N-Acetylmuramic acid 6-phosphate + H2O <=> N-Acetylmuramate + Orthophosphate (R11785, EC 3.1.3.105). Catalysed by N-acetyl-D-muramate 6-phosphate phosphatase: CR3_0684.
3) N-Acetylmuramate => N-Acetylmuramic acid alpha-1-phosphate. N-Acetylmuramate + ATP <=> N-Acetylmuramic acid alpha-1-phosphate + ADP (R11024, EC 2.7.1.221). Catalysed by N-acetylmuramate 1-kinase: CR3_2159.
4) N-Acetylmuramic acid alpha-1-phosphate => UDP-N-acetylmuramate. N-Acetylmuramic acid alpha-1-phosphate + UTP <=> UDP-N-acetylmuramate + Diphosphate (R11025, EC 2.7.7.99). Catalysed by N-acetyl-alpha-D-muramate 1-phosphate uridylyltransferase: CR3_2162.

GDP-Man biosynthesis, Fru-6P => GDP-Man (module M01000, complete in this genome):
1) D-Fructose 6-phosphate <=> D-Mannose 6-phosphate. D-Mannose 6-phosphate <=> D-Fructose 6-phosphate (R00772, EC 5.3.1.8). Catalysed by mannose-1-phosphate guanylyltransferase / mannose-6-phosphate isomerase: manC (CR3_0493), rfbA (CR3_2973).
2) D-Mannose 6-phosphate <=> D-Mannose 1-phosphate (R01818, EC 5.4.2.8). Catalysed by phosphomannomutase / phosphoglucomutase: pmm-pgm (CR3_0520).
3) D-Mannose 1-phosphate => GDP-mannose. GTP + D-Mannose 1-phosphate <=> Diphosphate + GDP-mannose (R00885, EC 2.7.7.13). Catalysed by mannose-1-phosphate guanylyltransferase / mannose-6-phosphate isomerase: manC, rfbA.

GDP-L-Fuc biosynthesis, GDP-Man => GDP-L-Fuc (module M01016, complete in this genome):
1) GDP-mannose => GDP-4-dehydro-6-deoxy-D-mannose. GDP-mannose <=> GDP-4-dehydro-6-deoxy-D-mannose + H2O (R00888, EC 4.2.1.47). Catalysed by GDPmannose 4,6-dehydratase: gmd (CR3_2972).
2) GDP-4-dehydro-6-deoxy-D-mannose => GDP-L-fucose. GDP-L-fucose + NADP+ <=> GDP-4-dehydro-6-deoxy-D-mannose + NADPH + H+ (R05692, EC 1.1.1.271). Catalysed by GDP-L-fucose synthase: fcl (CR3_2967).

ADP-LDmanHep biosynthesis, sedoheptulose-7P => ADP-LDmanHep (module M00064, partly present):
1) Sedoheptulose 7-phosphate => D-glycero-beta-D-manno-Heptose 7-phosphate. Reaction R05645. No gene is listed for this step.
2) D-glycero-beta-D-manno-Heptose 7-phosphate => D-glycero-beta-D-manno-Heptose 1,7-bisphosphate. ATP + D-glycero-beta-D-manno-Heptose 7-phosphate <=> ADP + D-glycero-beta-D-manno-Heptose 1,7-bisphosphate (R05646, EC 2.7.1.167). Catalysed by D-glycero-beta-D-manno-heptose-7-phosphate kinase: rfaE (CR3_0701).
3) D-glycero-beta-D-manno-Heptose 1,7-bisphosphate => D-glycero-beta-D-manno-Heptose 1-phosphate. D-glycero-beta-D-manno-Heptose 1,7-bisphosphate + H2O <=> D-glycero-beta-D-manno-Heptose 1-phosphate + Orthophosphate (R05647, EC 3.1.3.82). Catalysed by D-glycero-D-manno-heptose 1,7-bisphosphate phosphatase: gmhB (CR3_2151), hisB (CR3_3415).
4) D-glycero-beta-D-manno-Heptose 1-phosphate => ADP-D-glycero-beta-D-manno-heptose. ATP + D-glycero-beta-D-manno-Heptose 1-phosphate <=> Diphosphate + ADP-D-glycero-beta-D-manno-heptose (R05644, EC 2.7.7.70). Catalysed by D-glycero-beta-D-manno-heptose 1-phosphate adenylyltransferase: rfaE (CR3_0049).
5) ADP-D-glycero-beta-D-manno-heptose <=> ADP-L-glycero-beta-D-manno-heptose (R05176, EC 5.1.3.20). Catalysed by ADP-L-glycero-D-manno-heptose 6-epimerase: gmhD (CR3_0702).

CMP-KDO biosynthesis, ribulose-5P => CMP-KDO (module M00063, partly present):
1) D-Ribulose 5-phosphate => D-Arabinose 5-phosphate. D-Arabinose 5-phosphate <=> D-Ribulose 5-phosphate (R01530, EC 5.3.1.13). Catalysed by arabinose-5-phosphate isomerase: kpsF (CR3_0312), CR3_2037.
2) D-Arabinose 5-phosphate => 3-Deoxy-D-manno-octulosonate 8-phosphate. 3-Deoxy-D-manno-octulosonate 8-phosphate + Orthophosphate <=> Phosphoenolpyruvate + D-Arabinose 5-phosphate + H2O (R03254, EC 2.5.1.55). Catalysed by 2-dehydro-3-deoxyphosphooctonate aldolase (KDO 8-P synthase): kdsA (CR3_0965).
3) 3-Deoxy-D-manno-octulosonate 8-phosphate => 3-Deoxy-D-manno-octulosonate. Reaction R03350. No gene is listed for this step.
4) 3-Deoxy-D-manno-octulosonate => CMP-3-deoxy-D-manno-octulosonate. CTP + 3-Deoxy-D-manno-octulosonate <=> Diphosphate + CMP-3-deoxy-D-manno-octulosonate (R03351, EC 2.7.7.38). Catalysed by 3-deoxy-manno-octulosonate cytidylyltransferase (CMP-KDO synthetase): kdsB (CR3_2074).

UDP-Glc biosynthesis, Glc => UDP-Glc (module M00549, partly present):
1) alpha-D-Glucose => alpha-D-Glucose 6-phosphate. Reaction R01786 or R02189. No gene is listed for this step.
2) alpha-D-Glucose 6-phosphate => D-Glucose 1-phosphate. D-Glucose 1-phosphate <=> alpha-D-Glucose 6-phosphate (R00959, EC 5.4.2.2). Catalysed by phosphomannomutase / phosphoglucomutase: pmm-pgm.
3) D-Glucose 1-phosphate => UDP-glucose. UTP + D-Glucose 1-phosphate <=> Diphosphate + UDP-glucose (R00289, EC 2.7.7.9). Catalysed by UTP--glucose-1-phosphate uridylyltransferase: CR3_1980.

UDP-Xyl/L-Ara biosynthesis, UDP-Glc => UDP-Xyl => UDP-L-Ala (module M00997, partly present):
1) UDP-glucose => UDP-glucuronate. UDP-glucose + H2O + 2 NAD+ <=> UDP-glucuronate + 2 NADH + 2 H+ (R00286, EC 1.1.1.22). Catalysed by UDPglucose 6-dehydrogenase: ugd (CR3_0700).
2) UDP-glucuronate => UDP-D-xylose. UDP-glucuronate <=> UDP-D-xylose + CO2 (R01384, EC 4.1.1.35). Catalysed by UDP-glucuronate decarboxylase: rffG (CR3_3423).
3) UDP-D-xylose <=> UDP-L-arabinose. Reaction R01473. No gene is listed for this step.

Further reactions:
  CDP-4-dehydro-6-deoxy-D-glucose => CDP-4-dehydro-3,6-dideoxy-D-glucose. CDP-4-dehydro-3,6-dideoxy-D-glucose + NAD+ + H2O <=> CDP-4-dehydro-6-deoxy-D-glucose + NADH + H+ (R03391, EC 1.17.1.1). Catalysed by CDP-4-dehydro-6-deoxyglucose reductase, E3: ascD (CR3_2215), ddhD (CR3_3397).
  CDP-4-dehydro-6-deoxy-D-glucose => CDP-4-dehydro-3,6-dideoxy-D-glucose. CDP-4-dehydro-3,6-dideoxy-D-glucose + NADP+ + H2O <=> CDP-4-dehydro-6-deoxy-D-glucose + NADPH + H+ (R03392, EC 1.17.1.1). Catalysed by CDP-4-dehydro-6-deoxyglucose reductase, E3: ascD, ddhD.
  D-glycero-alpha-D-manno-Heptose 1,7-bisphosphate => D-glycero-alpha-D-manno-Heptose 1-phosphate. D-glycero-alpha-D-manno-Heptose 1,7-bisphosphate + H2O <=> D-glycero-alpha-D-manno-Heptose 1-phosphate + Orthophosphate (R09771, EC 3.1.3.83). Catalysed by D-glycero-D-manno-heptose 1,7-bisphosphate phosphatase: gmhB, hisB.
  UDP-N-acetyl-alpha-D-glucosamine <=> UDP-N-acetyl-D-mannosamine (R00420, EC 5.1.3.14). Catalysed by UDP-N-acetylglucosamine 2-epimerase (non-hydrolysing): wecB (CR3_0498).
  UDP-glucose <=> UDP-alpha-D-galactose (R00291, EC 5.1.3.2). Catalysed by UDP-glucose 4-epimerase: galE (CR3_2962), galE (CR3_4440).
  alpha-D-Glucose 6-phosphate <=> D-Fructose 6-phosphate (R13199, EC 5.3.1.9). Catalysed by glucose-6-phosphate isomerase: CR3_1525.
  N-Acetyl-D-glucosamine => N-Acetyl-alpha-D-glucosamine 1-phosphate. N-Acetyl-D-glucosamine + ATP <=> N-Acetyl-alpha-D-glucosamine 1-phosphate + ADP (R08968, EC 2.7.1.162, 2.7.1.-). Catalysed by N-acetylmuramate 1-kinase: CR3_2159.

Modules complete in this genome:
  dTDP-L-Rha biosynthesis, Glc-1P => dTDP-L-Rha (M00793)
  UDP-GlcNAc biosynthesis, prokaryotes, Fru-6P => UDP-GlcNAc (M00909)
  UDP-MurNAc biosynthesis, Fru-6P => UDP-MurNAc (M00995)
  GDP-L-Fuc biosynthesis, GDP-Man => GDP-L-Fuc (M01016)
  UDP-MurNAc biosynthesis, anhMurNAc => UDP-MurNAc (M00996)
  GDP-Man biosynthesis, Fru-6P => GDP-Man (M01000)
